One subsystem of Model Exported from COBRA Toolbox (emilpaulitz/PCM), a genome-scale metabolic model of an organism or community that the file does not name: 5 reactions and 1 gene.

1. ATP:L-glutamate 5-phosphotransferase, EC 2.7.2.11
   Adenosine 5-triphosphate + Glutamate + 2 H+, proton → Adenosine 5-diphosphate + L-gamma-glutamyl  (chloroplast)

2. L-glutamate-5-semialdehyde:NADP+ 5-oxidoreductase (phosphorylating), EC 1.2.1.41
   Nicotinamide adenine dinucleotide phosphate - reduced + L-gamma-glutamyl → Nicotinamide adenine dinucleotide phosphate + Orthophosphate + H+, proton + L-glutamic  (chloroplast)

3. (spontaneous)
   L-glutamic ⇌ H2O, water + H+, proton + (S)-1-pyrroline-5-carboxylate  (chloroplast)

4. L-arginine amidinohydrolase, EC 3.5.3.1
   H2O, water + L-Arginine ⇌ L-Ornithine + Urea  (chloroplast)
   Genes: lcl_VAHF01000004.1_prot_TXG62678.1_254
   Note: Imported from aragem model, gpr from Uniprot

5. L-ornithine:2-oxo-acid aminotransferase, EC 2.6.1.13
   alpha-Ketoglutarate, 2-Oxoglutarate + L-Ornithine + H+, proton ⇌ Glutamate + L-glutamic  (chloroplast)
   Note: Evidence and GPR from Uniprot or BRENDA

Subsystem: MetaCyc:L-Ndelta-acetylornithine biosynthesis